Generated by homology with MetaCyc database (JunGeng/Microbiota-D3): pyruvate fermentation to butanoate
Organism: Eshraghiella crossota DSM 2876
6 reactions and 6 genes.

1. butyrate kinase (BUTYRATE-KINASE-RXN), EC 2.7.2.7
   ATP + butanoate <=> ADP + butanoyl phosphate  (system)
   Genes: buk

2. phosphotransbutyrylase (PHOSPHATE-BUTYRYLTRANSFERASE-RXN), EC 2.3.1.19
   butanoyl-CoA + phosphate <=> butanoyl phosphate + CoA  (system)
   Genes: ptb

3. acetyl-CoA C-acetyltransferase;acetoacetyl-CoA thiolase;acetyl-CoA acetyltransferase;acetoacetyl-CoA beta-ketothiolase (ACETYL-COA-ACETYLTRANSFER-RXN), EC 2.3.1.9
   2 acetyl-CoA <=> acetoacetyl-CoA + CoA  (system)
   Genes: NQ527_RS07725

4. (S)-3-hydroxybutyryl-CoA dehydrogenase;hydroxybutyryl-coA dehydrogenase;(S)-3-hydroxybutanoyl-CoA dehydrogeanse (RXN-11662), EC 1.1.1.35
   NAD+ + (S)-3-hydroxybutanoyl-CoA <=> acetoacetyl-CoA + NADH + H+  (system)
   Genes: NQ527_RS07715

5. butyryl-CoA dehydrogenase;butanoyl-CoA dehydrogenase (BUTYRYL-COA-DEHYDROGENASE-RXN), EC 1.3.8.1
   butanoyl-CoA + ETF-Oxidized + H+ <=> crotonyl-CoA + ETF-Reduced  (system)
   Genes: NQ527_RS07710
   Evidence: PMID 13130521, 13319294, 13130522, 7601336

6. crotonyl-CoA hydratase;(S)-3-hydroxybutanoyl-CoA hydratase;crotonase;(S)-3-hydroxybutanoyl-CoA hydro-lyase (crotonoyl-CoA-forming);3-hydroxybutyryl-CoA dehydratase (RXN-11667), EC 4.2.1.150
   (S)-3-hydroxybutanoyl-CoA <=> crotonyl-CoA + H2O  (system)
   Genes: NQ527_RS07720

Genes: buk, NQ527_RS07725, NQ527_RS07710, NQ527_RS07720, NQ527_RS07715, ptb